alpha-Linolenic acid metabolism - Staphylococcus aureus subsp. aureus N315 (MRSA/VSSA)
KEGG pathway sau00592
Organism: Staphylococcus aureus subsp. aureus N315 (MRSA/VSSA) (Prokaryotes > Bacteria > Bacilli > Staphylococcus)
Projected from a reference pathway through KEGG orthologs, so not all of it need apply to this organism.
Class: Metabolism > Lipid metabolism

## Reactions
  3-Oxo-OPC8-CoA => OPC6-CoA. OPC6-CoA + Acetyl-CoA <=> CoA + 3-Oxo-OPC8-CoA (R07891, EC 2.3.1.16). Catalysed by acetyl-CoA acyltransferase: ORFID:SA0223 (SA0223).
  3-Oxo-OPC6-CoA => OPC4-CoA. OPC4-CoA + Acetyl-CoA <=> CoA + 3-Oxo-OPC6-CoA (R07895, EC 2.3.1.16). Catalysed by acetyl-CoA acyltransferase: ORFID:SA0223.
  3-Oxo-OPC4-CoA => (+)-7-Isojasmonic acid CoA. (+)-7-Isojasmonic acid CoA + Acetyl-CoA <=> CoA + 3-Oxo-OPC4-CoA (R07899, EC 2.3.1.16). Catalysed by acetyl-CoA acyltransferase: ORFID:SA0223.
